2015_09_22_model (marichards/methanococcus): Unsaturated Fatty Acid Biosynthesis; Biotin Biosynthesis
Organism: an organism or community that the file does not name
10 reactions and 1 gene.

- H+ + CoA + ATP + fa3 -> PPi + AMP + fa3coa in the cytosol. FACOAL150(ISO) (EC 6.2.1.3), encoded by mmp0566.
- H+ + CoA + ATP + fa6 -> PPi + AMP + fa6coa in the cytosol. FACOAL160(ISO) (EC 6.2.1.3), encoded by mmp0566.
- H+ + CoA + ATP + fa11 -> PPi + AMP + fa11coa in the cytosol. FACOAL170(ISO) (EC 6.2.1.3), encoded by mmp0566.
- H+ + CoA + ATP + ocdca -> PPi + AMP + strcoa in the cytosol. fatty-acid--CoA ligase (octadecanoate) (EC 6.2.1.3), encoded by mmp0566.
- H+ + CoA + ATP + fa1 -> PPi + AMP + fa1coa in the cytosol. FACOAL140(ISO) (EC 6.2.1.3), encoded by mmp0566.
- H+ + CoA + ATP + fa4 -> PPi + AMP + fa4coa in the cytosol. FACOAL150(anteiso) (EC 6.2.1.3), encoded by mmp0566.
- H+ + CoA + ATP + fa12 -> PPi + AMP + fa12coa in the cytosol. FACOAL170(anteiso) (EC 6.2.1.3), encoded by mmp0566.
- H+ + CoA + ATP + Myristic acid -> PPi + AMP + Myristoyl-CoA in the cytosol. fatty-acid--CoA ligase (tetradecanoate) (EC 6.2.1.3), encoded by mmp0566.
- H+ + CoA + ATP + octadecenoate -> PPi + AMP + Octadecenoyl-CoA in the cytosol. fatty-acid--CoA ligase (octadecenoate) (EC 6.2.1.3), encoded by mmp0566.
- H+ + CoA + ATP + hexadecenoate -> PPi + AMP + Hexadecenoyl-CoA in the cytosol. fatty-acid--CoA ligase (hexadecenoate), peroxisomal (EC 6.2.1.3), encoded by mmp0566.